One subsystem of Limosilactobacillus_frumenti_MAG_01_testmultiplegenomes (TheMEMOLab/SalmonMicrobialGenomeAtlas_SMGA), a genome-scale metabolic model of Limosilactobacillus frumenti: 7 reactions and 8 genes.

1. Galactitol-1-phosphate dehydrogenase, EC 1.1.1.251, 1.1.1.
   Galactitol 1-phosphate + NAD+ ⇌ H+ + NADH + D-Tagatose 6-phosphate  (cytosol)
   Genes: Limosilactobacillus_frumenti_MAG_01__testmultiplegenomes.RAST.CDS.160

2. b-galactosidase, EC 3.2.1.108, 3.2.1.23
   H2O + Lactose → D-Galactose + D-glucose  (cytosol)
   Genes: Limosilactobacillus_frumenti_MAG_01__testmultiplegenomes.RAST.CDS.398 or Limosilactobacillus_frumenti_MAG_01__testmultiplegenomes.RAST.CDS.399

3. Galactokinase
   ATP + D-Galactose → ADP + D-galactopyranose 1-phosphate + H+  (cytosol)
   Genes: Limosilactobacillus_frumenti_MAG_01__testmultiplegenomes.RAST.CDS.689

4. Galactose-1-Phosphate Uridylyltransferase, EC 2.7.7.10, 2.7.7.64
   D-galactopyranose 1-phosphate + H+ + UTP ⇌ Diphosphate + UDP-D-galactose(2-)  (cytosol)
   Genes: Limosilactobacillus_frumenti_MAG_01__testmultiplegenomes.RAST.CDS.690

5. UDPglucose 4-Epimerase, EC 5.1.3.2
   UDPglucose ⇌ UDP-D-galactose(2-)  (cytosol)
   Genes: Limosilactobacillus_frumenti_MAG_01__testmultiplegenomes.RAST.CDS.952

6. UDPglucose-Hexose-1-Phosphate Uridylyltransferase, EC 2.7.7.12
   D-galactopyranose 1-phosphate + UDPglucose ⇌ D-Glucose 1-phosphate + UDP-D-galactose(2-)  (cytosol)
   Genes: Limosilactobacillus_frumenti_MAG_01__testmultiplegenomes.RAST.CDS.690

7. UTP-Glucose-1-Phosphate Uridylyltransferase
   D-Glucose 1-phosphate + H+ + UTP ⇌ Diphosphate + UDPglucose  (cytosol)
   Genes: Limosilactobacillus_frumenti_MAG_01__testmultiplegenomes.RAST.CDS.1261 or Limosilactobacillus_frumenti_MAG_01__testmultiplegenomes.RAST.CDS.24

Subsystem: Galactose metabolism